147645.106 (emmamglass/ProbioticsAndWomensHealth), a genome-scale metabolic model of Paracoccus yeei: subsystems with one or two reactions
The model file names no subsystems; reactions are grouped by the subsystem or pathway that their identifiers have in BiGG, VMH, KEGG or MetaCyc, so a group may be only a fragment of its pathway.
Gene identifiers with a prefix, such as pye:A6J80_20100, appear to be sequence matches in KEGG and can belong to other species.

beta-alanine biosynthesis II
- CoA + ATP + Propionate => AMP + Propionyl-CoA + PPi + H+ in the cytosol. Propionate--Coa Ligase (EC 6.2.1.1, 6.2.1.17), encoded by pye:A6J80_20100 or tth:TT_C0885 or mhd:Marky_1817 or rlt:Rleg2_3922 or pye:A6J80_02135 or pye:A6J80_15570 or pcon:B0A89_14370 or pye:A6J80_00700.

Steroid degradation
- 3-HSA + O2 + FMNH2 => FMN + 3,4-Dihydroxy-9,10-secoandrosta-1,3,5(10)-triene-9,17-dione + H2O in the cytosol. 3-Hydroxy-9,10-Secoandrosta-1,3,5(10)-Triene-9,17-Dione,Fmnh2:Oxygen Oxidoreductase (EC 1.14.14.12), encoded by mdx:BTO20_04015 or svl:Strvi_6223 or ndk:I601_3467.
- 1,4-Androstadiene-3,17-dione + NADH + O2 + H+ => 9alpha-Hydroxyandrosta-1,4-diene-3,17-dione + H2O + NAD in the cytosol. Androsta-1,4-Diene-3,17-Dione,Nadh:Oxygen Oxidoreductase (9Alpha-Hydroxylating) (EC 1.14.13.142), encoded by bpsl:WS57_05865 or psed:DM292_14720 or mhas:MHAS_02573.

citrate lyase activation
- Dephospho-CoA + ATP <=> 2'-(5''-triphosphoribosyl)-3'-dephospho-CoA + Adenine in the cytosol. Atp:3'-Dephospho-Coa 5-Triphosphoribosyltransferase (EC 2.4.2.52, 2.7.8.25), encoded by auh:AWM75_07060.

Steroid hormone biosynthesis
- Estrone 3-sulfate + H2O => Estrone + Sulfate + H+ in the cytosol. Estrone 3-sulfate sulfohydrolase (EC 3.1.6.1, 3.1.6.2), encoded by bcv:Bcav_0304 or vir:X953_15095 or paby:Ga0080574_TMP494.

Aminoacyl-tRNA biosynthesis
- Glu-tRNA(Gln) + H2O + ATP + L-Glutamine <=> Gln-tRNA(Gln) + ADP + Phosphate + L-Glutamate + H+ in the cytosol. Glu-Trna(Gln):L-Glutamine Amido-Ligase(Adp-Forming) (EC 6.3.5.7), encoded by pye:A6J80_13360 or pye:A6J80_10420 or ere:EUBREC_1168 or pye:A6J80_13365 or pye:A6J80_12935.
- Asn-tRNA(Asn) + ADP + Phosphate + L-Glutamate + 2 H+ <=> Asp-tRNA(Asn) + H2O + ATP + L-Glutamine in the cytosol. Asp-tRNA(Asn):L-glutamine amido-ligase (ADP-forming) (EC 6.3.5.6), encoded by pye:A6J80_13360 or pye:A6J80_10420 or ere:EUBREC_1168 or pye:A6J80_13365 or pye:A6J80_12935.

Retinol metabolism
- Retinol + NAD <=> Retinal + NADH + H+ in the cytosol. Retinol Dehydrogenase (EC 1.1.1.1, 1.1.1.105), encoded by bce:BC3498 or ret:RHE_PF00203 or scl:sce0475 or rle:pRL100135 or std:SPPN_10495 or pye:A6J80_08915 or bbr:BB0342 or gms:SOIL9_41700 or pye:A6J80_09900 or ret:RHE_PB00029 or nen:NCHU2750_03280 or rpb:RPB_0946.

molybdenum cofactor biosynthesis
- Molybdopterin + ATP <=> 5'-O-{[({[(5aR,8R,9aR)-2-amino-4-oxo-6-sulfanyl-7-sulfido-3,5,5a,8,9a,10-hexahydro-4H-pyrano[3,2-g]pteridin-8-yl]methoxy}phosphinato)oxy]phosphinato}adenosine + PPi in the cytosol. ATP:molybdopterin adenylyltransferase (EC 2.7.7.75), encoded by toc:Toce_0276 or pmut:DPM13_04570 or rpne:NCTC8284_03738 or bbay:A4V04_07180.
- Molybdate + H+ + 5'-O-{[({[(5aR,8R,9aR)-2-amino-4-oxo-6-sulfanyl-7-sulfido-3,5,5a,8,9a,10-hexahydro-4H-pyrano[3,2-g]pteridin-8-yl]methoxy}phosphinato)oxy]phosphinato}adenosine <=> Mo-molybdopterin + H2O + AMP in the cytosol. Adenylyl-Molybdopterin:Molybdate Molybdate Transferase (Amp-Forming) (EC 2.10.1.1), encoded by aai:AARI_04680 or mnr:ACZ75_25005 or iva:Isova_2221 or pye:A6J80_15165 or lxl:KDY119_02433.

Atrazine degradation
- Hydroxyatrazine + H2O + H+ <=> N-Isopropylammelide + Ethylamine in the cytosol. 4-(Ethylamino)-2-Hydroxy-6-(Isopropylamino)-1,3,5-Triazine Ethylaminohydrolase (EC 3.5.4.43, 3.5.99.3), encoded by ssm:Spirs_1220.
- 2-Chloro-4-hydroxy-6-amino-1,3,5-triazine + H2O <=> Ammelide + H+ + Cl- in the cytosol. 4-(Ethylamino)-2-Hydroxy-6-(Isopropylamino)-1,3,5-Triazine Ethylaminohydrolase (EC 3.5.99.3), encoded by ssm:Spirs_1220.

superpathway of seleno-compound metabolism
- O-Acetyl-L-serine + Selenide <=> Selenocysteine + Acetate in the cytosol. O3-Acetyl-L-serine acetate-lyase (adding hydrogen sulfide) (EC 2.5.1.47), encoded by pfla:Pflav_073950 or pye:A6J80_01170 or pye:A6J80_13595 or thap:FNC98_15825.

sulfide oxidation III (persulfide dioxygenase)
- S-Sulfanylglutathione + H2O + O2 => GSH + H+ + Sulfite in the cytosol. S-sulfanylglutathione:oxygen oxidoreductase (EC 1.13.11.18), encoded by acom:CEW83_04450.

pyruvate fermentation to acetate and lactate I
- NAD + CoA + Pyruvate <=> NADH + CO2 + Acetyl-CoA in the cytosol. Pyruvate Dehydrogenase (EC 1.2.1.-, 1.2.1.M10, 1.2.4.1), encoded by nag:AArcMg_1569 or paro:CUV01_18535 or pye:A6J80_12755 or paro:CUV01_18525 or pzh:CX676_21620 or dor:Desor_4331 or pye:A6J80_13240 or pye:A6J80_14910 or pye:A6J80_12750 or pye:A6J80_12745 or por:APT59_12140.

base-degraded thiamine salvage
- NH3 + Toxopyrimidine => (4-amino-2-methylpyrimidin-5-yl)methanaminium + H2O + H+ in the cytosol. 4-amino-5-aminomethyl-2-methylpyrimidine aminohydrolase (EC 3.5.99.2), encoded by pmut:DPM13_08130 or pye:A6J80_02575.

Biosynthesis of ansamycins
- Kanosamine 6-phosphate <=> Aminofructose 6-phosphate in the cytosol. rxn04442 (EC 5.3.1.-), encoded by pkd:F8A10_19275.
- Aminofructose 6-phosphate + ribose-5-phosphate <=> Iminoerythrose 4-phosphate + Sedoheptulose7-phosphate in the cytosol. 1-deoxy-1-imino-D-erythrose 4-phosphate synthase (EC 2.2.1.1), encoded by pye:A6J80_19155 or pye:A6J80_11680 or pye:A6J80_09160.

Carbon fixation pathways in prokaryotes
- Mesaconyl-CoA <=> (E)-3-carboxybut-2-enoyl-CoA in the cytosol. Mesaconyl-Coa C1,C4-Coa-Mutase (EC 2.8.3.-, 5.4.1.3), encoded by amx:AM2010_1644.

D-Arginine and D-ornithine metabolism
- D-Arginine + 2-Oxo acid <=> 2-Oxo-5-guanidinopentanoate + D-Amino acid in the cytosol. D-Arginine:2-oxoglutarate aminotransferase (EC 2.6.1.21), encoded by pmut:DPM13_05945 or pye:A6J80_19725.
- D-Ornithine + 2-Oxo acid <=> 2-Oxo-5-aminovalerate + D-Amino acid in the cytosol. D-Ornithine:2-oxoglutarate aminotransferase (EC 2.6.1.21), encoded by pmut:DPM13_05945 or pye:A6J80_19725.

glycerol degradation V
- Glycerone + Phosphoenolpyruvate => Pyruvate + Glycerone-phosphate in the cytosol. Phosphoenolpyruvate:glycerone phosphotransferase (EC 2.7.1.121), encoded by mwa:E4K62_05805 or lne:FZC33_06400.

superpathway of cytosolic glycolysis (plants), pyruvate dehydrogenase and TCA cycle
- NAD + CoA + 2-Oxoglutarate <=> NADH + CO2 + Succinyl-CoA in the cytosol. 2-Oxoglutarate dehydrogenase complex (EC 1.2.1.M9, 1.2.4.2, 1.8.1.4), encoded by paro:CUV01_18525 or pye:A6J80_13240 or pye:A6J80_13260 or pye:A6J80_14910 or pye:A6J80_13255.

unsaturated, even numbered fatty acid beta-oxidation
- 3-Hydroxybutanoyl-CoA <=> H2O + Crotonyl-CoA in the cytosol. Atech2 (EC 4.2.1.119, 4.2.1.17, 4.2.1.55), encoded by dex:HWD60_13890 or pye:A6J80_04545.

superpathway of (Kdo)2-lipid A biosynthesis
- D-Ribulose5-phosphate <=> D-Arabinose5-phosphate in the cytosol. D-Arabinose-5-Phosphate Aldose-Ketose-Isomerase (EC 5.3.1.13), encoded by hals:D7D81_04350 or gmr:GmarT_01670 or pye:A6J80_11485.

Lipoic acid metabolism
- Apoprotein + Octanoyl-ACP <=> Protein N6-(octanoyl)lysine + H+ + ACP in the cytosol. octanoyl-[acp]:protein N6-octanoyltransferase (EC 2.3.1.181), encoded by pye:A6J80_15090 or pcre:NCTC12858_00622.

Dioxin degradation
- SALC + NADH + O2 + 2 H+ => Catechol + H2O + NAD + CO2 in the cytosol. Salicylate Nadh Oxygen Oxidoreductase 1 Hydroxylating Decarboxylating (EC 1.14.13.1), encoded by pye:A6J80_01090 or pye:A6J80_13200.

Polycyclic aromatic hydrocarbon degradation
- 1-Hydroxy-2-naphthoate + NADH + O2 + 2 H+ => 1,2-Naphthalenediol + H2O + NAD + CO2 in the cytosol. 1-Hydroxy-2-Naphthoate,Nadh:Oxygen Oxidoreductase (2-Hydroxylating, Decarboxylating) (EC 1.14.13.1, 1.14.13.135), encoded by pye:A6J80_01090 or pye:A6J80_13200.

Biosynthesis of type II polyketide products
- (S)-Hemiketal => (S)-4-(3'-acetyl-5'-hydroxy-4'-oxo-1',4'-dihydronapthalen-2'-yl)-3-hydroxybutanoate in the cytosol. R09307, encoded by stre:GZL_08371 or salj:SMD11_6827.
- (S)-Hemiketal => (S)-DNPA + H2O in the cytosol. R09308 (EC 4.2.1.-), encoded by stre:GZL_08371 or salj:SMD11_6827.

Phosphonate and phosphinate metabolism
- 3-Phosphonopyruvate + H+ => Phosphonoacetaldehyde + CO2 in the cytosol. 3-phosphonopyruvate carboxy-lyase (EC 4.1.1.82), encoded by rop:ROP_30760.
- Demethylphosphinothricin + Acetyl-CoA <=> N-Adpt + CoA + H+ in the cytosol. acetyl-CoA:demethylphosphinothricin N-acetyltransferase (EC 2.3.1.-, 2.3.1.183), encoded by sgs:AVL59_43885 or rbs:RHODOSMS8_00830.

4-hydroxyphenylacetate degradation
- 4-Hydroxy-2-ketopimelate <=> Pyruvate + 4-Oxobutanoate in the cytosol. 4-Hydroxy-2-Oxo-Heptandioate Succinate Semialdehyde-Lyase (Pyruvate-Forming) (EC 4.1.2.-, 4.1.2.52), encoded by bov:BOV_0835 or pye:A6J80_19515 or pye:A6J80_20435 or apk:APA386B_206.

Bisphenol degradation
- 4'-Hydroxyacetophenone + NADPH + O2 => 4-Hydroxyphenylacetate + H2O + NADP in the cytosol. 4-Hydroxyacetophenone Monooxygenase (EC 1.14.13.84), encoded by sphb:EP837_01273.

N-Glycan biosynthesis
- GDP-mannose + Dolichyl phosphate + H+ <=> Dolichyl phosphate D-mannose + GDP in the cytosol. GDPmannose:dolichyl-phosphate O-beta-D-mannosyltransferase (EC 2.4.1.83), encoded by now:GBF35_17605 or vma:VAB18032_14320.

cyanate degradation
- H+ + H2CO3 <=> H2O + CO2 in the cytosol. Carbonic acid hydro-lyase (EC 4.2.1.1), encoded by asip:AQUSIP_11000 or cij:WG74_12380 or pye:A6J80_08340.

Kdo transfer to lipid IVA III (Chlamydia)
- CMP-KDO + kdo2-lipid iva <=> Kdo3-lipid IVA + CMP + H+ in the cytosol. Cmp-3-Deoxy-D-Manno-Oct-2-Ulosonate:(Kdo)2-Lipid Iva 3-Deoxy-D-Manno-Oct-2-Ulosonate Transferase [(2->8) Glycosidic Bond-Forming] (EC 2.4.99.14), encoded by ppan:ESD82_11320 or pye:A6J80_07400.

S-methyl-5'-thioadenosine degradation III
- 5-Methylthioadenosine + H2O + H+ <=> 5'-Deoxy-5'-methylthioinosine + NH3 in the cytosol. S-Methyl-5'-Thioadenosine Amidohydrolase (EC 3.5.4.31), encoded by six:BSY16_5036.

acetyl-CoA fermentation to butanoate II
- 3-Hydroxybutanoyl-CoA + NADP <=> NADPH + H+ + Acetoacetyl-CoA in the cytosol. (S)-3-Hydroxybutanoyl-CoA:NADP+ oxidoreductase (EC 1.1.1.157, 1.1.1.36), encoded by pye:A6J80_11790.

lactose degradation II
- 3-Ketolactose + H2O <=> 3-Keto-beta-D-galactose + beta-D-Glucose in the cytosol. 3-Ketolactose Hydrolase (EC 3.2.1.23), encoded by vbh:CMV30_05015.

Ether lipid metabolism
- Plasmenylethanolamine + H2O <=> 2-Acyl-1-(1-alkenyl)-sn-glycero-3-phosphate + H+ + Aminoethanol in the cytosol. R07385 (EC 3.1.4.4), encoded by prb:X636_23710.

Furfural degradation
- 2-Furoate + ATP + CoA => 2-Furoyl-CoA + PPi + AMP + H+ in the cytosol. 2-Furoate:CoA ligase (AMP-forming) (EC 6.2.1.31), encoded by orm:HTY61_00455.

L-idonate degradation
- L-Idonate + NADP <=> 5-Dehydrogluconate + NADPH + H+ in the cytosol. L-Idonate:NADP oxidoreductase (EC 1.1.1.128, 1.1.1.264), encoded by pye:A6J80_15890.

Arachidonic acid metabolism
- Arachidonate + 2 O2 <=> PGG2 in the cytosol. Arachidonate:oxygen oxidoreductase (EC 1.14.99.1), encoded by pye:A6J80_02260.

Penicillin and cephalosporin biosynthesis
- Penam + H2O <=> 6-Aminopenicillanate + Carboxylic acid in the cytosol. Penicillin amidohydrolase (EC 3.5.1.11), encoded by pye:A6J80_18560.

Ethylbenzene degradation
- Benzoyl acetyl-CoA + CoA <=> Acetyl-CoA + Benzoyl-CoA in the cytosol. R05506 (EC 2.3.1.-, 2.3.1.16), encoded by pye:A6J80_02210.

Clavulanic acid biosynthesis
- Clavulanate-9-aldehyde + NADPH + H+ <=> Clavulanate + NADP in the cytosol. clavulanate:NADP+ oxidoreductase, encoded by sclf:BB341_07840.

gallate degradation II
- Gallate + O2 => 2-Pyrone-4,6-dicarboxylate + H2O + H+ in the cytosol. Gallate:oxygen 3,4-oxidoreductase (decyclizing) (EC 1.13.11.3), encoded by pye:A6J80_00520 or pye:A6J80_00525.

enterobacterial common antigen biosynthesis
- UDP-N-acetylglucosamine + Undecaprenylphosphate <=> Undecaprenyl diphospho N-acetyl-glucosamine + UMP in the cytosol. Udp-N-Acetyl-D-Glucosamine:Undecaprenyl-Phosphate N-Acetyl-D-Glucosamine Phosphotransferase (EC 2.7.8.33), no gene assigned.

iron reduction and absorption
- 2 Fe2+ [extracellular] <=> 2 Fe2+ [cytosol]. RXN-9458.ce, no gene assigned.

poly(ribitol phosphate) wall teichoic acid biosynthesis I (B. subtilis)
- UDP-N-acetyl-D-mannosamine + Undecaprenyl diphospho N-acetyl-glucosamine <=> N-Acetyl-beta-D-mannosaminyl-1,4-N-acetyl-D- glucosaminyldiphosphoundecaprenol + UDP in the cytosol. Udp-N-Acetyl-D-Mannosamine:N-Acetyl-Beta-D-Glucosaminyldiphosphoundecaprenol Beta-1,4-N-Acetylmannosaminyltransferase (EC 2.4.1.187), no gene assigned.

L-leucine degradation I
- NAD + CoA + 4MOP <=> Isovaleryl-CoA + NADH + CO2 in the cytosol. 4-Methyl-2-Oxopentanoate:Nad+ Oxidoreductase (Coa-Mehtylpropanoylating) (EC 1.2.1.25), no gene assigned.

rubber biosynthesis
- Isopentenyldiphosphate + Farnesyldiphosphate => trans,trans,cis-Geranylgeranyl diphosphate + PPi + H+ in the cytosol. Farnesyl Diphosphate:Isopentenyl Diphosphate Farnesyl Cistransferase (EC 2.5.1.-), no gene assigned.

superpathway of phospholipid biosynthesis I (bacteria)
- Glycerol-3-phosphate + strcoa <=> 1-octadecanoyl-sn-glycerol 3-phosphate + CoA in the cytosol. Rxnqt-4383.M (EC 2.3.1.15), no gene assigned.

L-lysine biosynthesis I
- Pyruvate + L-Aspartate4-semialdehyde => Dihydrodipicolinate + 2 H2O + H+ in the cytosol. L-Aspartate-4-Semialdehyde Hydro-Lyase (Adding Pyruvate And Cyclizing) (EC 4.2.1.52), no gene assigned.

mevalonate pathway II (archaea)
- H+ + 5-phosphomevalonate => Isopentenyl phosphate + H2O + CO2 in the cytosol. phosphomevalonate decarboxylase, no gene assigned.

nitrite-dependent anaerobic methane oxidation
- 2 NO <=> O2 + N2 in the cytosol. R09996, no gene assigned.